Vitamin B2 metabolism in Dolosigranulum pigrum KPL1931 CDC4294 98
Subsystem of AGORA2 Dolosigranulum pigrum KPL1931 CDC4294 98, a genome-scale metabolic model of Dolosigranulum pigrum KPL1931 CDC4294 98, version 2.01. It holds 5 reactions and 5 genes.

1. Ferroxidase (FERO), EC 1.16.3.1
   4 Fe2+ + 4 H+ + O2 => 4 Fe3+ + 2 H2O  (cytosol)
   Genes: B8A44_RS05350

2. GTP diphosphokinase (GTPDPK), EC 2.7.6.5
   ATP + GTP => AMP + Guanosine 3-diphosphate 5-triphosphate + H+  (cytosol)
   Genes: B8A44_RS08975 or B8A44_RS00225

3. 5-Nucleotidase (dTMP) (NTD5_a), EC 3.1.3.35, 3.1.3.5, 3.1.3.89
   H2O + NMN => phosphate + N-Ribosylnicotinamide  (cytosol)
   Genes: B8A44_RS08615

4. Riboflavin Kinase (RBFK), EC 2.7.1.26
   ATP + Riboflavin => ADP + FMN + H+  (cytosol)
   Genes: B8A44_RS07335 and B8A44_RS07335

5. FMN Adenylyltransferase (FMNAT), EC 2.7.7.2
   ATP + FMN + H+ => FAD + Diphosphate  (cytosol)
   Genes: B8A44_RS07335 and B8A44_RS07335